filtered-Reactions.tbl (DriesClose/Validation-PaRMMoSaHN): S-methyl-5-thio-alpha-D-ribose 1-phosphate degradation II
Organism: an organism or community that the file does not name
3 reactions and 4 genes.

- MTTL + O-Acetyl-L-homoserine => H+ + L-Methionine + Acetate in the cytosol. O-acetyl-L-homoserine:methanethiol 3-amino-3-carboxypropyltransferase (EC 2.5.1.49), encoded by MAHDIM_00730 or MAHDIM_04655.
- O-Acetyl-L-homoserine + H2S => Acetate + Homocysteine in the cytosol. O-acetyl-L-homoserine:hydrogen sulfide S-(3-amino-3-carboxypropyl)transferase (EC 2.5.1.49), encoded by MAHDIM_00730 or MAHDIM_04655.
- O-Acetyl-L-serine + H2S2O3 + trdrd => H+ + Acetate + L-Cysteine + Sulfite + trdox in the cytosol. O3-acetyl-L-serine:thiosulfate 2-amino-2-carboxyethyltransferase (reducing, L-cysteine-forming) (EC 2.5.1.49), encoded by MAHDIM_00730 or MAHDIM_02975 or MAHDIM_04655 or MAHDIM_04660.